Histidine Metabolism in an organism or community that the file does not name
Subsystem of 124 (SBRG/bigg_models), a genome-scale metabolic model of an organism or community that the file does not name. It holds 10 reactions and 9 genes.

1. Phosphoribosylpyrophosphate synthetase (PRPPS), EC 2.7.6.1
   alpha-D-Ribose 5-phosphate + ATP <=> AMP + H+ + 5-Phospho-alpha-D-ribose 1-diphosphate  (cytosol)
   Genes: ECABU_c14780

2. ATP phosphoribosyltransferase (ATPPRT), EC 2.4.2.17
   ATP + 5-Phospho-alpha-D-ribose 1-diphosphate => 1-(5-Phosphoribosyl)-ATP + Diphosphate  (cytosol)
   Genes: ECABU_c23470

3. Phosphoribosyl-ATP pyrophosphatase (PRATPP), EC 3.6.1.31
   1-(5-Phosphoribosyl)-ATP + H2O => H+ + 1-(5-Phosphoribosyl)-AMP + Diphosphate  (cytosol)
   Genes: ECABU_c23540

4. Phosphoribosyl-AMP cyclohydrolase (PRAMPC), EC 3.5.4.19
   1-(5-Phosphoribosyl)-AMP + H2O => 1-(5-Phosphoribosyl)-5-[(5-phosphoribosylamino)methylideneamino]imidazole-4-carboxamide  (cytosol)
   Genes: ECABU_c23540

5. 1-(5-phosphoribosyl)-5-[(5-phosphoribosylamino)methylideneamino)imidazole-4-carboxamide isomerase (PRMICI), EC 5.3.1.16
   1-(5-Phosphoribosyl)-5-[(5-phosphoribosylamino)methylideneamino]imidazole-4-carboxamide <=> 5-[(5-phospho-1-deoxyribulos-1-ylamino)methylideneamino]-1-(5-phosphoribosyl)imidazole-4-carboxamide  (cytosol)
   Genes: ECABU_c23520

6. Imidazole-glycerol-3-phosphate synthase (IG3PS), EC 2.4.2.-, 4.1.3.-, 4.3.2.
   5-[(5-phospho-1-deoxyribulos-1-ylamino)methylideneamino]-1-(5-phosphoribosyl)imidazole-4-carboxamide + L-Glutamine => 5-Amino-1-(5-Phospho-D-ribosyl)imidazole-4-carboxamide + H+ + L-Glutamate + D-erythro-1-(Imidazol-4-yl)glycerol 3-phosphate  (cytosol)
   Genes: ECABU_c23510 and ECABU_c23530

7. Imidazoleglycerol-phosphate dehydratase (IGPDH), EC 4.2.1.19
   D-erythro-1-(Imidazol-4-yl)glycerol 3-phosphate => H2O + 3-(Imidazol-4-yl)-2-oxopropyl phosphate  (cytosol)
   Genes: ECABU_c23500

8. Histidinol-phosphate transaminase (HSTPT), EC 2.6.1.9
   3-(Imidazol-4-yl)-2-oxopropyl phosphate + L-Glutamate => L-Histidinol phosphate + 2-Oxoglutarate  (cytosol)
   Genes: ECABU_c23490

9. Histidinol-phosphatase (HISTP), EC 3.1.3.15
   H2O + L-Histidinol phosphate => L-Histidinol + Phosphate  (cytosol)
   Genes: ECABU_c23500

10. Histidinol dehydrogenase (HISTD), EC 1.1.1.23
   L-Histidinol + 2 NAD+ + H2O => L-Histidine + 2 NADH + 3 H+  (cytosol)
   Genes: ECABU_c23480